A KEGG organism pathway
Organism: Listeria monocytogenes NE dc2014 (Prokaryotes > Bacteria > Bacilli > Listeria)
Derived from the reference map by orthology, which does not show that the pathway is active here.

[Reactions]
  D-Glucose 1-phosphate <=> D-Glucose 6-phosphate (R08639, EC 5.4.2.2). Catalysed by phosphoglucomutase: CQ02_12565.
  1D-myo-Inositol 3-phosphate => myo-Inositol. 1D-myo-Inositol 3-phosphate + H2O <=> myo-Inositol + Orthophosphate (R01187, EC 3.1.3.25). Catalysed by myo-inositol-1(or 4)-monophosphatase: CQ02_05540.
  D-Glucose => D-Glucose 6-phosphate. ATP + D-Glucose <=> ADP + D-Glucose 6-phosphate (R00299, EC 2.7.1.2). Catalysed by glucokinase: CQ02_06885.

The pathway described above: Streptomycin biosynthesis - Listeria monocytogenes NE dc2014
KEGG pathway lmok00521
Class: Metabolism > Biosynthesis of other secondary metabolites
